Organism: Escherichia coli (strain K12 / MC4100 / BW2952)
Category: Metabolite Pathway / Metabolic

Summary:
Phospholipids are membrane components in E. coli. The major phospholipids of E. coli are phosphatidylethanolamine, phosphatidylglycerol, and cardiolipin. All phospholipids contain sn-glycerol-3-phosphate esterified with fatty acids at the sn-1 and sn-2 positions. The reaction starts from a glycerone phosphate (dihydroxyacetone phosphate) produced in glycolysis. The glycerone phosphate is transformed into an sn-glycerol 3-phosphate (glycerol 3 phosphate) by NADPH-driven glycerol-3-phosphate dehydrogenase. sn-Glycerol 3-phosphate is transformed to a 1-acyl-sn-glycerol 3-phosphate (lysophosphatidic acid). This can be achieved by an sn-glycerol-3-phosphate acyltransferase that interacts either with a long-chain acyl-CoA or with an acyl-[acp]. The 1-acyl-sn-glycerol 3-phosphate is transformed into a 1,2-diacyl-sn-glycerol 3-phosphate (phosphatidic acid) through a 1-acylglycerol-3-phosphate O-acyltransferase. This compound is then converted into a CPD-diacylglycerol through a CTP phosphatidate cytididyltransferase. CPD-diacylglycerol can be transformed either into an L-1-phosphatidylserine or an L-1-phosphatidylglycerol-phosphate through a phosphatidylserine synthase or a phosphatidylglycerophosphate synthase, respectively. The L-1-phosphatidylserine transforms into L-1-phosphatidylethanolamine through a phosphatidylserine decarboxylase. On the other hand, L-1-phosphatidylglycerol-phosphate gets transformed into an L-1-phosphatidyl-glycerol through a phosphatidylglycerophosphatase. These 2 products combine to produce a cardiolipin and an ethanolamine. The L-1 phosphatidyl-glycerol can also interact with cardiolipin synthase resulting in a glycerol and a cardiolipin.

Proteins:
Glycerol-3-phosphate dehydrogenase [NAD(P)+] (gpsA, P0A6S7); Glycerol-3-phosphate acyltransferase (plsB, P0A7A7); 1-acyl-sn-glycerol-3-phosphate acyltransferase (plsC, P26647); Phosphatidate cytidylyltransferase (cdsA, P0ABG1); CDP-diacylglycerol--serine O-phosphatidyltransferase (pssA, P23830); Phosphatidylserine decarboxylase proenzyme (psd, P0A8K1); CDP-diacylglycerol--glycerol-3-phosphate 3-phosphatidyltransferase (pgsA, P0ABF8); Phosphatidylglycerophosphatase B (pgpB, P0A924); Phosphatidylglycerophosphatase A (pgpA, P18200); Cardiolipin synthase C (clsC, P75919); Cardiolipin synthase (clsA, P0A6H8)

Metabolites:
acyl-[acp] ; a holo-[acyl-carrier protein]; CDP-DG(14:0/16:0); CL(14:0/16:0/14:0/16:0); Cytidine monophosphate; Cytidine triphosphate; Dihydroxyacetone phosphate; Ethanolamine; Glycerol; Glycerol 3-phosphate; L-Serine; LysoPA(14:0/0:0); NADP; NADPH; PA(14:0/16:0); PE(14:0/16:0); PG(14:0/16:0); PGP(14:0/16:0); PS(14:0/16:0); Tetradecanoyl-CoA 

Reactions among these elements:
1. Dihydroxyacetone phosphate + Hydrogen Ion + NADPH => NADP + Glycerol 3-phosphate; catalyst: glycerol-3-phosphate dehydrogenase (aerobic) (gpsA)
2. acyl-[acp]  + Glycerol 3-phosphate => a holo-[acyl-carrier protein] + LysoPA(14:0/0:0); catalyst: glycerol-3-phosphate acyltransferase (plsB)
3. LysoPA(14:0/0:0) + acyl-[acp]  => PA(14:0/16:0) + a holo-[acyl-carrier protein]; catalyst: 1-acylglycerol-3-phosphate O-acyltransferase (plsC)
4. PA(14:0/16:0) + Hydrogen Ion + Cytidine triphosphate => Pyrophosphate + CDP-DG(14:0/16:0); catalyst: Phosphatidate cytidylyltransferase, CDP-diglyceride synthetase (cdsA)
5. CDP-DG(14:0/16:0) + L-Serine => PS(14:0/16:0) + Cytidine monophosphate + Hydrogen Ion; catalyst: phosphatidylserine synthase (pssA)
6. PS(14:0/16:0) + Hydrogen Ion => Carbon dioxide + PE(14:0/16:0); catalyst: phosphatidylserine decarboxylase (psd)
7. 2 CDP-DG(14:0/16:0) + Glycerol 3-phosphate => 2 PGP(14:0/16:0) + Cytidine monophosphate + Hydrogen Ion; catalyst: phosphatidylglycerophosphate synthase (pgsA), CDP-diacylglycerol--glycerol-3-phosphate 3-phosphatidyltransferase
8. PGP(14:0/16:0) + Water => PG(14:0/16:0) + Phosphate; catalyst: phosphatidylglycerophosphatase  (pgpB, pgpA)
9. PG(14:0/16:0) => CL(14:0/16:0/14:0/16:0) + Glycerol; catalyst: cardiolipin synthase (clsB, clsA)
10. PG(14:0/16:0) + PE(14:0/16:0) => CL(14:0/16:0/14:0/16:0) + Ethanolamine; catalyst: cardiolipin synthase c (clsC)
11. Tetradecanoyl-CoA  + Glycerol 3-phosphate => Coenzyme A + LysoPA(14:0/0:0); catalyst: Glycerol-3-phosphate acyltransferase, glycerol-3-phosphate acyltransferase (plsB)

References:
PMID 8041620, PMID 9278503, PMID 16738553, PMID 10074094, PMID 6251087, PMID 6997313, PMID 1557036, PMID 2995358, PMID 2002065, PMID 9205837, PMID 3042771, PMID 7610040, PMID 3003065, PMID 8195097, PMID 9097040, PMID 2846511, PMID 8940025

Pathway: Phospholipid Biosynthesis CL(14:0/16:0/14:0/16:0) (SMP0592973)